One subsystem of Streptomyces albus (jmcamza/biotech-strains-gems), a genome-scale metabolic model of Streptomyces albus: 17 reactions and 28 genes.
The model file names no subsystems; reactions are grouped by the subsystem or pathway that their identifiers have in BiGG, VMH, KEGG or MetaCyc, so a group may be only a fragment of its pathway.

1. Formate dehydrogenase (quinone-8: 2 protons), EC 1.2.2.1
   Formate [cytosol] + 3 H+ [cytosol] + Ubiquinone-8 [cytosol] => CO2 [cytosol] + Ubiquinol-8 [cytosol] + 2 H+ [extracellular space]
   Genes: WP_040254877.1

2. Glucose dehydrogenase (ubiquinone-8 as acceptor) (periplasm)
   Ubiquinone-8 [cytosol] + D-Glucose [periplasm] + H2O [periplasm] => Ubiquinol-8 [cytosol] + D-Gluconate [periplasm] + H+ [periplasm]
   Genes: WP_040254102.1 or WP_052482285.1

3. Hydrogenase (ubiquinone-8: 2 protons)
   2 H+ [cytosol] + H2 [cytosol] + Ubiquinone-8 [cytosol] => Ubiquinol-8 [cytosol] + 2 H+ [extracellular space]
   Genes: WP_040255320.1 and WP_040255321.1

4. Hydrogenase (ubiquinone-8: 2 protons) (periplasm)
   2 H+ [cytosol] + H2 [cytosol] + Ubiquinone-8 [cytosol] => Ubiquinol-8 [cytosol] + 2 H+ [periplasm]
   Genes: WP_040255320.1 and WP_040255321.1

5. Hydrogenase (menaquinone8: 2 protons) (periplasm)
   2 H+ [cytosol] + H2 [cytosol] + Menaquinone 8 [cytosol] => Menaquinol 8 [cytosol] + 2 H+ [periplasm]
   Genes: WP_040255320.1 and WP_040255321.1

6. Hydrogenase (Demethylmenaquinone-8: 2 protons), EC 1.18.99.1
   2-Demethylmenaquinone 8 [cytosol] + 2 H+ [cytosol] + H2 [cytosol] => 2-Demethylmenaquinol 8 [cytosol] + 2 H+ [extracellular space]
   Genes: WP_040255320.1 and WP_040255321.1

7. Hydrogenase (Demethylmenaquinone-8: 2 protons) (periplasm), EC 1.18.99.1
   2-Demethylmenaquinone 8 [cytosol] + 2 H+ [cytosol] + H2 [cytosol] => 2-Demethylmenaquinol 8 [cytosol] + 2 H+ [periplasm]
   Genes: WP_040255320.1 and WP_040255321.1

8. L-Lactate dehydrogenase (ubiquinone), EC 1.1.2.3
   L-Lactate + Ubiquinone-8 => Pyruvate + Ubiquinol-8  (cytosol)
   Genes: WP_040255796.1 or (WP_040246386.1 and WP_040246387.1 and WP_040246388.1)

9. Pyruvate oxidase
   H2O + Pyruvate + Ubiquinone-8 => Acetate + CO2 + Ubiquinol-8  (cytosol)
   Genes: WP_040246418.1

10. L-Lactate dehydrogenase (menaquinone), EC 1.1.2.3
   L-Lactate + Menaquinone 8 => Menaquinol 8 + Pyruvate  (cytosol)
   Genes: WP_040255796.1 or (WP_040246386.1 and WP_040246387.1 and WP_040246388.1)

11. NADH dehydrogenase (ubiquinone-8 )
   H+ + NADH + Ubiquinone-8 => NAD+ + Ubiquinol-8  (cytosol)
   Genes: WP_052483171.1

12. NADPH Quinone Reductase (Ubiquinone-8)
   H+ + NADPH + Ubiquinone-8 => NADP+ + Ubiquinol-8  (cytosol)
   Genes: WP_040246682.1

13. Nitrite Reductase (NADH), EC 1.7.1.4
   5 H+ + 3 NADH + Nitrite => 2 H2O + 3 NAD+ + Ammonium  (cytosol)
   Genes: (WP_040253837.1 and WP_078845382.1) or (WP_040246493.1 and WP_052483233.1 and WP_078845214.1)

14. QRr
   H+ + NADPH + Ubiquinone => NADP+ + Ubiquinol  (cytosol)
   Genes: WP_040251061.1

15. Thioredoxin reductase (NADPH), EC 1.8.1.9
   H+ + NADPH + Oxidized thioredoxin => NADP+ + Reduced thioredoxin  (cytosol)
   Genes: WP_040246290.1 or WP_040251265.1 or WP_040255613.1

16. CYO1a
   2 H+ [cytosol] + 2 Ferricytochrome c [cytosol] + Ubiquinol [cytosol] => 2 H+ [extracellular space] + 2 Ferrocytochrome c C42H53FeN8O6S2 [cytosol] + Ubiquinone [cytosol]
   Genes: WP_040254293.1 and WP_040254296.1 and WP_040254298.1

17. CYO1b
   0.5 O2 + 2 Ferrocytochrome c C42H53FeN8O6S2 => H2O + 2 Ferricytochrome c  (cytosol)
   Genes: WP_040254280.1 and WP_040254282.1 and WP_040254291.1 and WP_040254613.1

Subsystem: Oxidative Phosphorylation